One subsystem of AGORA2 Streptococcus agalactiae GB00111, a genome-scale metabolic model of Streptococcus agalactiae GB00111, version 2.01: 70 reactions and 49 genes.

reaction | equation | compartment | EC | gene rule | PMID
2,3-Cyclic UMP 3-nucleotidohydrolase | 2,3-cyclic UMP(1-) + H2O => 3-UMP(2-) + H+ | cytosol | 3.1.4.16 | WP_000033913.1 or SAG0311_RS118290 | -
2,3-Cyclic CMP 3-nucleotidohydrolase | 2,3-Cyclic CMP + H2O => 3-cmp + H+ | cytosol | 3.1.4.16 | WP_000033913.1 or SAG0311_RS118290 | -
2,3-Cyclic AMP 3-nucleotidohydrolase | 2,3-Cyclic AMP + H2O => 3-AMP(2-) + H+ | cytosol | 3.1.4.16 | SAG0311_RS118290 or WP_000033913.1 | -
2,3-Cyclic GMP 3-nucleotidohydrolase | 2,3-Cyclic GMP + H2O => 3-GMP + H+ | cytosol | 3.1.4.16 | WP_000033913.1 or SAG0311_RS118290 | -
Adenylate Kinase | AMP + ATP <=> 2 ADP | cytosol | 2.7.4.3 | 1154902.3.672_17.peg | -
Adentylate Kinase (GTP) | AMP + GTP <=> ADP + GDP | cytosol | 2.7.4.10, 2.7.4.4 | 1154902.3.672_17.peg | -
Adenylate Cyclase | ATP => 3,5-cyclic AMP(1-) + Diphosphate | cytosol | 4.6.1.1 | (SAG0311_RS116020 or WP_000149079.1) or (SAG0311_RS116020 or WP_000149079.1) | -
ADPribose Diphosphatase | ADPribose + H2O => AMP + 2 H+ + alpha-D-Ribose 5-phosphate | cytosol | 3.6.1.13 | QOR44_RS07540 or SAG0311_RS120450 | -
3, 5-Bisphosphate Nucleotidase | H2O + adenosine 3,5-bismonophosphate(4-) => AMP + phosphate | cytosol | 3.1.3.7, 3.1.3.97 | - | -
ATPcytidine 5-Phosphotransferase | ATP + Cytidine => ADP + CMP + H+ | cytosol | 2.7.1.213, 2.7.1.48 | SAG0311_RS117300 or WP_001227819.1 | -
cytidine kinase (GTP) | Cytidine + GTP => CMP + GDP + H+ | cytosol | 2.7.1.213, 2.7.1.48 | SAG0311_RS117300 or WP_001227819.1 | -
Cytidylate Kinase (CMP) | ATP + CMP <=> ADP + CDP | cytosol | 2.7.4.14, 2.7.4.25 | SAG0311_RS112030 or cmk | -
adenylate kinase (CTP) | AMP + CTP <=> ADP + CDP | cytosol | - | 1154902.3.672_17.peg | -
Nucleoside-Diphosphate Kinase (ATP:CDP) | ATP + CDP <=> ADP + CTP | cytosol | 2.7.4.6 | SAG0311_RS115275 or WP_000438312.1 | -
ribonucleoside-triphosphate reductase (CTP) | CTP + Reduced thioredoxin => dCTP + H2O + Oxidized thioredoxin | cytosol | 1.17.4.2 | SAG0311_RS118645 | -
adenylate kinase (dCTP) | AMP + dCTP <=> ADP + dCDP | cytosol | - | 1154902.3.672_17.peg | -
Cytidylate Kinase (dCMP) | ATP + dCMP <=> ADP + dCDP | cytosol | 2.7.4.13, 2.7.4.14, 2.7.4.25 | cmk or SAG0311_RS112030 | -
Nucleoside-Diphosphate Kinase (ATP:dCDP) | ATP + dCDP <=> ADP + dCTP | cytosol | 2.7.4.6 | SAG0311_RS115275 or WP_000438312.1 | -
Ribonucleoside-Diphosphate Reductase (CDP) | CDP + Reduced thioredoxin => dCDP + H2O + Oxidized thioredoxin | cytosol | 1.17.4.1 | (SAG0311_RS118295 or SAG0311_RS111115) and (SAG0311_RS117335 or SAG0311_RS111110) and (SAG0311_RS111120 or SAG0311_RS117340) | -
Deoxyuridine Kinase (ATP:Deoxyuridine) | ATP + Deoxyuridine => ADP + dUMP + H+ | cytosol | 2.7.1.145, 2.7.1.21 | QOR44_RS05390 or SAG0311_RS115940 | -
Thymidylate Synthase | dUMP + 5,10-Methylenetetrahydrofolate => 7,8-Dihydrofolate + dTMP | cytosol | 2.1.1.45 | 1154902.3.1814_20.peg | -
DTMP Kinase | ATP + dTMP => ADP + dTDP | cytosol | 2.7.4.12, 2.7.4.13, 2.7.4.9 | WP_000715592.1 or SAG0311_RS120305 | -
adenylate kinase (dTTP) | AMP + dTTP <=> ADP + dTDP | cytosol | - | 1154902.3.672_17.peg | -
Nucleoside-Diphosphate Kinase (ATP:dTDP) | ATP + dTDP <=> ADP + dTTP | cytosol | 2.7.4.6 | SAG0311_RS115275 or WP_000438312.1 | -
ATP:dUMP Phosphotransferase | ATP + dUMP <=> ADP + dUDP | cytosol | 3.2.1.18 | gmk or SAG0311_RS111805 | -
adenylate kinase (dUTP) | AMP + dUTP <=> ADP + dUDP | cytosol | - | 1154902.3.672_17.peg | -
Nucleoside-Diphosphate Kinase (ATP:dUDP) | ATP + dUDP <=> ADP + dUTP | cytosol | 2.7.4.6 | SAG0311_RS115275 or WP_000438312.1 | -
Deoxyuridine Phosphorylase | Deoxyuridine + phosphate <=> 2-Deoxy-D-ribose 1-phosphate + uracil | cytosol | 2.4.2.1, 2.4.2.2, 2.4.2.3, 2.4.2.4 | (SAG0311_RS120990 or SAG0311_RS121000) or (WP_000022110.1 or WP_000173383.1) | -
Nucleoside-Diphosphate Kinase (ATP:GDP) | ATP + GDP <=> ADP + GTP | cytosol | 2.7.4.6 | SAG0311_RS115275 or WP_000438312.1 | -
Nucleoside-Diphosphate Kinase (ATP:DIDP) | ATP + dIDP <=> ADP + dITP(4-) | cytosol | 2.7.4.6 | WP_000438312.1 | -
Nucleoside-Diphosphate Kinase (ATP:UDP) | ATP + UDP <=> ADP + UTP | cytosol | 2.7.4.6 | 1154902.3.1205_16.peg | -
CTP Synthase (NH3) | ATP + Ammonium + UTP => ADP + CTP + 2 H+ + phosphate | cytosol | 6.3.4.2 | SAG0311_RS114580 or (WP_000514053.1 or SAG0311_RS115055) | -
UTPcytidine 5-phosphotransferase | Cytidine + UTP => CMP + H+ + UDP | cytosol | 2.7.1.48 | SAG0311_RS117300 or WP_001227819.1 | -
ribonucleoside-triphosphate reductase (UTP) | Reduced thioredoxin + UTP => dUTP + H2O + Oxidized thioredoxin | cytosol | 1.17.4.2 | SAG0311_RS118645 | -
Uridine triphosphate:AMP phosphotransferase | AMP + UTP <=> ADP + UDP | cytosol | 2.7.4.10 | 1154902.3.672_17.peg | -
ATP:nucleoside-phosphate phosphotransferase | ATP + Nucleoside phosphate <=> ADP + Nucleoside diphosphate | cytosol | - | SAG0311_RS111805 or gmk | -
5-Nucleotidase (AMP) | AMP + H2O => Adenosine + phosphate | cytosol | 3.1.3.5 | SAG0311_RS112335 | -
Adenosine Kinase | Adenosine + ATP => ADP + AMP + H+ | cytosol | 2.7.1.20, 2.7.1.74 | SAG0311_RS120230 or coaE | -
Purine-Nucleoside Phosphorylase (Adenosine) | Adenosine + phosphate <=> Adenine + alpha-D-Ribose 1-phosphate | cytosol | 2.4.2.1 | (SAG0311_RS121000 or SAG0311_RS120990) or (WP_000022110.1 or WP_000173383.1) | -
Purine-Nucleoside Phosphorylase (Xanthosine) | phosphate + xanthosine <=> alpha-D-Ribose 1-phosphate + Xanthine | cytosol | 2.4.2.-, 2.4.2.1 | (SAG0311_RS120990 or SAG0311_RS121000) or (WP_000173383.1 or WP_000022110.1) | -
Ribonucleoside-Diphosphate Reductase (ADP) | ADP + Reduced thioredoxin => dADP + H2O + Oxidized thioredoxin | cytosol | 1.17.4.1 | (SAG0311_RS117340 or SAG0311_RS111120) and (SAG0311_RS111110 or SAG0311_RS117335) and (SAG0311_RS111115 or SAG0311_RS118295) | -
adenylate kinase (dATP) | AMP + dATP <=> ADP + dADP | cytosol | - | 1154902.3.672_17.peg | -
guanylate kinase (GMPdATP) | dATP + GMP <=> dADP + GDP | cytosol | 2.7.4.8 | SAG0311_RS111805 or gmk | -
Nucleoside-Diphosphate Kinase (ATP:dADP) | ATP + dADP <=> ADP + dATP | cytosol | 2.7.4.6 | SAG0311_RS115275 or WP_000438312.1 | -
ATP:AMP Phosphotransferase Ec:2.7.4.11 | ATP + dAMP(2-) <=> ADP + dADP | cytosol | 2.7.4.11 | WP_001050424.1 or SAG0311_RS117810 | -
Ribonucleoside-Diphosphate Reductase (GDP) | GDP + Reduced thioredoxin => dGDP + H2O + Oxidized thioredoxin | cytosol | 1.17.4.1 | (SAG0311_RS117340 or SAG0311_RS111120) and (SAG0311_RS111115 or SAG0311_RS118295) and (SAG0311_RS117335 or SAG0311_RS111110) | -
adenylate kinase (dGTP) | AMP + dGTP <=> ADP + dGDP | cytosol | - | 1154902.3.672_17.peg | -
Deoxyguanylate Kinase (dGMP:ATP) | ATP + dGMP <=> ADP + dGDP | cytosol | 2.7.4.12, 2.7.4.13, 2.7.4.8 | (SAG0311_RS111805 or gmk) or (gmk or SAG0311_RS111805) | -
Nucleoside-Diphosphate Kinase (ATP:dGDP) | ATP + dGDP <=> ADP + dGTP | cytosol | 2.7.4.6 | SAG0311_RS115275 or WP_000438312.1 | -
Nucleoside triphosphate tripolyhydrolase | dGTP + H2O => Deoxyguanosine + triphosphate(5-) | cytosol | 3.1.5.1 | SAG0311_RS114155 | -
ATP:Deoxyguanosine 5-Phosphotransferase | ATP + Deoxyguanosine => ADP + dGMP + H+ | cytosol | 2.7.1.113 | (SAG0311_RS116665 and (SAG0311_RS116665 or WP_000909520.1)) or SAG0311_RS116665 | -
5-Nucleotidase (dGMP) | dGMP + H2O => Deoxyguanosine + phosphate | cytosol | 3.1.3.5, 3.1.3.89 | SAG0311_RS112335 | -
adenylate kinase (Inorganic triphosphate) | AMP + triphosphate(5-) <=> ADP + Diphosphate | cytosol | 2.7.4.3 | SAG0311_RS117810 or WP_001050424.1 | -
Ribonucleoside-Diphosphate Reductase (UDP) | Reduced thioredoxin + UDP => dUDP + H2O + Oxidized thioredoxin | cytosol | 1.17.4.1 | (SAG0311_RS111120 or SAG0311_RS117340) and (SAG0311_RS111110 or SAG0311_RS117335) and (SAG0311_RS111115 or SAG0311_RS118295) | -
ribonucleoside-triphosphate reductase (ATP) | ATP + Reduced thioredoxin => dATP + H2O + Oxidized thioredoxin | cytosol | 1.17.4.2 | SAG0311_RS118645 | -
ribonucleoside-triphosphate reductase (GTP) | GTP + Reduced thioredoxin => dGTP + H2O + Oxidized thioredoxin | cytosol | 1.17.4.2 | SAG0311_RS118645 | -
Thymidine Kinase (ATP:Thymidine) | ATP + Thymidine => ADP + dTMP + H+ | cytosol | 2.7.1.145, 2.7.1.21 | SAG0311_RS115940 or QOR44_RS05390 | -
UMP Kinase | ATP + UMP <=> ADP + UDP | cytosol | 2.7.4.14, 2.7.4.22, 2.7.4.4 | (SAG0311_RS117810 or WP_001050424.1) or (gmk or SAG0311_RS111805) | -
Adenylosuccinate Synthase | L-aspartate + GTP + IMP => N6-(1,2-Dicarboxyethyl)-AMP + GDP + 2 H+ + phosphate | cytosol | 6.3.4.4 | 1154902.3.912.peg | -
ITPcytidine 5-phosphotransferase | Cytidine + ITP(3-) => CMP + H+ + IDP(3-) | cytosol | 2.7.4.14 | cmk or SAG0311_RS112030 | -
Nucleoside-Diphosphate Kinase (ATP:IDP) | ATP + IDP(3-) <=> ADP + ITP(3-) | cytosol | 2.7.4.6 | SAG0311_RS115275 or WP_000438312.1 | -
Deoxyadenosine Deaminase | 2-deoxyadenosine + H2O + H+ => Deoxyinosine + Ammonium | cytosol | 3.5.4.4 | SAG0311_RS120755 or WP_000189636.1 | -
Deoxyadenosine Kinase | ATP + 2-deoxyadenosine => ADP + dAMP(2-) + H+ | cytosol | 2.7.1.145, 2.7.1.74, 2.7.1.76 | (WP_000909520.1 or SAG0311_RS116665) and SAG0311_RS116665 | -
5-Nucleotidase (dAMP) | dAMP(2-) + H2O => 2-deoxyadenosine + phosphate | cytosol | 3.1.3.5, 3.1.3.89 | SAG0311_RS112335 | -
Guanylate Kinase (GMP:ATP) | ATP + GMP <=> ADP + GDP | cytosol | 2.7.4.8 | (SAG0311_RS111805 or gmk) or (gmk or SAG0311_RS111805) | -
GMP Reductase | GMP + 2 H+ + NADPH => IMP + NADP+ + Ammonium | cytosol | 1.7.1.7 | 1154902.3.1059.peg | -
IMP Dehydrogenase | H2O + IMP + NAD+ => H+ + NADH + Xanthosine 5-phosphate | cytosol | 1.1.1.205 | 1154902.3.1166_19.peg | -
GMP Synthase | ATP + L-glutamine + H2O + Xanthosine 5-phosphate => AMP + L-glutamate + GMP + 2 H+ + Diphosphate | cytosol | 6.3.5.2 | 1154902.3.425_17.peg | -
5-Nucleotidase (GMP) | GMP + H2O => Guanosine + phosphate | cytosol | 3.1.3.5 | SAG0311_RS112335 | -
5-Nucleotidase (XMP) | H2O + Xanthosine 5-phosphate => phosphate + xanthosine | cytosol | 3.1.3.5 | SAG0311_RS112335 | -

Subsystem: Nucleotide interconversion